Prevotella_9 (cgj-tang/MAMBO_MCMC_run): Butanoate metabolism
Organism: an organism or community that the file does not name
3 reactions and 4 genes.
The model file names no subsystems; reactions are grouped by the subsystem or pathway that their identifiers have in BiGG, VMH, KEGG or MetaCyc, so a group may be only a fragment of its pathway.

1. Acetoacetate:CoA ligase (AMP-forming), EC 6.2.1.16
   ATP + CoA + H+ + Acetoacetate -> PPi + AMP + Acetoacetyl-CoA  (cytosol_0)
   Genes: ((kb|g.2934.peg.2369) or (kb|g.2934.peg.166)) and unknown gene

2. Butanoyl-CoA:orthophosphate butanoyltransferase, EC 2.3.1.19
   Phosphate + H+ + Butyryl-CoA <-> CoA + Butanoylphosphate  (cytosol_0)
   Genes: kb|g.2934.peg.233

3. ATP:butyrate 1-phosphotransferase, EC 2.7.2.7
   ATP + H+ + Butyrate <-> ADP + Butanoylphosphate  (cytosol_0)
   Genes: kb|g.2934.peg.551

Genes: kb|g.2934.peg.2369, kb|g.2934.peg.166, kb|g.2934.peg.233, kb|g.2934.peg.551